1848903.5 (emmamglass/ProbioticsAndWomensHealth): Glycerolipid metabolism
Organism: Capnocytophaga canis
5 reactions and 7 genes.
The model file names no subsystems; reactions are grouped by the subsystem or pathway that their identifiers have in BiGG, VMH, KEGG or MetaCyc, so a group may be only a fragment of its pathway.
The model names genes by KEGG entries, such as tur:AT726_09945. These are probably homologs, not this organism's own genes.

1. Phosphatidylglycerol:Membrane-Derived-Oligosaccharide-D-Glucose Glycerophosphotransferase (rxn06850_c), EC 2.7.8.20
   Phosphatidylglycerol + Diglucosyl-diacylglycerol ⇌ Glycerophosphoglycoglycerolipid + 1,2-Diacyl-sn-glycerol  (cytosol)
   Genes: tur:AT726_09945 or fek:C1H87_14200 or bsed:DN745_03550

2. ATP:1,2-diacylglycerol 3-phosphotransferase (rxn06139_c), EC 2.7.1.107
   ATP + 1,2-Diacyl-sn-glycerol ⇌ ADP + H+ + 1,2-diacyl-sn-glycerol 3-phosphate  (cytosol)
   Genes: apr:Apre_0330 or caph:CGC49_04710

3. UDPglucose:1,2-diacylglycerol 3-D-glucosyltransferase (rxn06219_c), EC 2.4.1.157, 2.4.1.336
   UDP-glucose + 1,2-Diacyl-sn-glycerol ⇌ Glcbeta1->3acyl2Gro + UDP  (cytosol)
   Genes: ocy:OSSY52_22400

4. Digalactosyl-diacylglycerol galactohydrolase (rxn15469_c), EC 3.2.1.22
   2,3-Di-O-acyl-1-O-(6-O-alpha-D-galactosyl-beta-D-galactosyl)-D- glycerol + H2O ⇌ MGDG + alpha-D-Galactose  (cytosol)
   Genes: orh:Ornrh_0266

5. Glycerol:NADP+ oxidoreductase (rxn00765_c), EC 1.1.1.2, 1.1.1.21, 1.1.1.372
   NADP + Glycerol ⇌ NADPH + H+ + D-Glyceraldehyde  (cytosol)